Cardiolipin Biosynthesis CL(8:0/8:0/13:0/i-13:0) (SMP0345545)

Organism: Mus musculus
Category: Metabolite Pathway / Metabolic

Description
Cardiolipin (CL) is an important component of the inner mitochondrial membrane where it constitutes about 20% of the total lipid composition. It is essential for the optimal function of numerous enzymes that are involved in mitochondrial energy metabolism (Wikipedia). Cardiolipin biosynthesis occurs mainly in the mitochondria, but there also exists an alternative synthesis route for CDP-diacylglycerol that takes place in the endoplasmic reticulum. This second route may supplement this pathway. All membrane-localized enzymes are coloured dark green in the image. First, dihydroxyacetone phosphate (or glycerone phosphate) from glycolysis is used by the cytosolic enzyme glycerol-3-phosphate dehydrogenase [NAD(+)] to synthesize sn-glycerol 3-phosphate. Second, the mitochondrial outer membrane enzyme glycerol-3-phosphate acyltransferase esterifies an acyl-group to the sn-1 position of sn-glycerol 3-phosphate to form 1-acyl-sn-glycerol 3-phosphate (lysophosphatidic acid or LPA). Third, the enzyme 1-acyl-sn-glycerol-3-phosphate acyltransferase converts LPA into phosphatidic acid (PA or 1,2-diacyl-sn-glycerol 3-phosphate) by esterifying an acyl-group to the sn-2 position of the glycerol backbone. PA is then transferred to the inner mitochondrial membrane to continue cardiolipin synthesis. Fourth, magnesium-dependent phosphatidate cytidylyltransferase catalyzes the conversion of PA into CDP-diacylglycerol. Fifth, CDP-diacylglycerol--glycerol-3-phosphate 3-phosphatidyltransferase synthesizes phosphatidylglycerophosphate (PGP). Sixth, phosphatidylglycerophosphatase and protein-tyrosine phosphatase dephosphorylates PGP to form phosphatidylglycerol (PG). Last, cardiolipin synthase catalyzes the synthesis of cardiolipin by transferring a phosphatidyl group from a second CDP-diacylglycerol to PG. It requires a divalent metal cation cofactor.

Proteins
Glycerol-3-phosphate dehydrogenase [NAD(+)], cytoplasmic (Gpd1, P13707); Glycerol-3-phosphate dehydrogenase [NAD(+)], cytoplasmic (Gpd1, Q5DTS5); 1-Acyl-sn-glycerol-3-phosphate acyltransferase epsilon (Agpat5, Q9D1E8); 1-acyl-sn-glycerol-3-phosphate acyltransferase epsilon (Agpat5, Q8CGN6); Phosphatidate cytidylyltransferase 2 (Cds2, Q99L43); Phosphatidate cytidylyltransferase 2 (Cds2, Q6NSU1); CDP-diacylglycerol--glycerol-3-phosphate 3-phosphatidyltransferase, mitochondrial (Pgs1, Q8BHF7); CDP-diacylglycerol--glycerol-3-phosphate 3-phosphatidyltransferase, mitochondrial (Pgs1, Q8R4R7); Phosphatidylglycerophosphatase and protein-tyrosine phosphatase 1 (Ptpmt1, Q66GT5); Phosphatidylglycerophosphatase and protein-tyrosine phosphatase 1 (Ptpmt1, Q9D622); Glycerol-3-phosphate acyltransferase; Cardiolipin synthase

Genes in the diagram
Gpam, Crls1

Metabolites
Coenzyme A; Cytidine monophosphate; Cytidine triphosphate; Dihydroxyacetone phosphate; Glycerol 3-phosphate; Hydrogen Ion; LysoPA(8:0/0:0); NAD; NADH; Octanoyl-CoA; PA(8:0/8:0); PG(16:0/16:0); Phosphate; Pyrophosphate; Water

Reactions among these elements
1. Dihydroxyacetone phosphate + NADH => Glycerol 3-phosphate + NAD; enzyme: Glycerol-3-phosphate dehydrogenase [NAD(+)], cytoplasmic (Gpd1)
2. Octanoyl-CoA + Glycerol 3-phosphate => Coenzyme A + LysoPA(8:0/0:0); enzyme: Glycerol-3-phosphate acyltransferase (Gpam)
3. LysoPA(8:0/0:0) + Octanoyl-CoA => Coenzyme A + PA(8:0/8:0); enzyme: 1-Acyl-sn-glycerol-3-phosphate acyltransferase epsilon

References
PMID 3027100, PMID 3755721, PMID 3015943, PMID 1721057, PMID 16682971, PMID 16141072